# Quorum sensing - Listeria monocytogenes F2365 (serotype 4b)
KEGG pathway lmf02024
Organism: Listeria monocytogenes F2365 (serotype 4b) (Prokaryotes > Bacteria > Bacilli > Listeria)
Projected from a reference pathway through KEGG orthologs, so not all of it need apply to this organism.
Class: Cellular Processes > Cellular community - prokaryotes

Quorum sensing (QS) is a regulatory system that allows bacteria to share information about cell density and adjust gene expression accordingly. All QS bacteria produce and release chemical signal molecules called autoinducers (AIs) that increase in concentration as a function of cell density. The most commonly studied AIs belong to one of the following three categories: acylated homoserine lactones, also referred to as AI-1, used by Gram-negative bacteria; peptide signals, used by Gram-positive bacteria; and AI-2, used by both Gram-negative and Gram-positive bacteria. QS can be divided into at least 4 steps: production of AIs by the bacterial cell; release of AIs, either actively or passively, into the surrounding environment; recognition of AIs by specific receptors; and leading to changes in gene regulation once they exceed a threshold concentration. The processes controlled by QS include virulence, competence, conjugation, antibiotic production, motility, sporulation, and biofilm formation.

Interactions and regulation (reference wiring, genes placed by orthology)
  agrC activates agrA by phosphorylation.
  agrA induces expression of agrA, agrC and LMOf2365_0057 [agrB].
  luxS is linked to R-THMF (relation type not given).
  LMOf2365_0057 [agrB] is linked to agrC via GBAP.
  agrA induces expression of LMOf2365_1900 [sspA].

Genes
  luxS (LMOf2365_1306): autoinducer-2 production protein LuxS [K07173; EC 4.4.1.21]
  hfq (LMOf2365_1312): hfq protein [K03666]
  trpE (LMOf2365_1655): anthranilate synthase component I [K01657; EC 4.1.3.27]
  trpG (LMOf2365_1654): anthranilate synthase, glutamine amidotransferase component [K01658; EC 4.1.3.27]
  LMOf2365_2736: glutamine amidotransferase, class I [K01658; EC 4.1.3.27]
  kdpE (LMOf2365_2658): DNA-binding response regulator KdpE [K07667]
  gadB (LMOf2365_2334): glutamate decarboxylase beta [K01580; EC 4.1.1.15]
  gadG (LMOf2365_2405): glutamate decarboxylase gamma [K01580; EC 4.1.1.15]
  LMOf2365_2333: amino acid antiporter [K20265]
  LMOf2365_0046: amino acid permease family protein [K20265]
  LMOf2365_1220: putative membrane protein [K09936]
  LMOf2365_1219: putative membrane protein [K09936]
  LMOf2365_0057: putative accessory gene regulator protein B [K07813]
  agrC (LMOf2365_0059): accessory gene regulator protein C [K07706; EC 2.7.13.3]
  agrA (LMOf2365_0060): accessory gene regulator protein A [K07707]
  hly (LMOf2365_0213): listeriolysin O [K11031]
  LMOf2365_2229: oligopeptide ABC transporter, oligopeptide-binding protein [K15580]
  LMOf2365_2228: oligopeptide ABC transporter, permease protein [K15581]
  LMOf2365_2227: oligopeptide ABC transporter, permease protein [K15582]
  LMOf2365_2226: oligopeptide ABC transporter, ATP-binding protein [K15583]
  LMOf2365_2225: oligopeptide ABC transporter, ATP-binding protein [K10823]
  LMOf2365_2542: bacterial extracellular solute-binding protein, family 5 [K02035]
  LMOf2365_0153: oligopeptide ABC transporter, oligopeptide-binding protein [K02035]
  LMOf2365_0167: bacterial extracellular solute-binding protein, family 5 [K02035]
  LMOf2365_0154: oligopeptide ABC transporter, permease protein [K02033]
  LMOf2365_0155: oligopeptide ABC transporter, permease protein [K02034]
  LMOf2365_0288: putative transporter [K02034]
  LMOf2365_0568: putative tagatose 1,6-diphosphate aldolase [K01635; EC 4.1.2.40]
  LMOf2365_2844: spoJ protein [K03217]
  LMOf2365_1398: SpoJ family protein [K03217]
  LMOf2365_1900: putative serine protease [K01318; EC 3.4.21.19]
  LMOf2365_2303: transcription regulator [K02250]
  secDF (LMOf2365_1546): protein-export membrane protein SecDF [K12257]
  secE (LMOf2365_0257): preprotein translocase, SecE subunit [K03073]
  secG (LMOf2365_2424): preprotein translocase, SecG subunit [K03075]
  secY (LMOf2365_2585): preprotein translocase, SecY subunit [K03076]
  yajC (LMOf2365_1548): preprotein translocase, YajC subunit [K03210]
  secA (LMOf2365_2483): preprotein translocase, SecA subunit [K03070; EC 7.4.2.8]
  LMOf2365_0612: putative preprotein translocase, SecA subunit [K03070; EC 7.4.2.8]
  ftsY (LMOf2365_1830): signal recognition particle-docking protein FtsY [K03110]
  ffh (LMOf2365_1828): signal recognition particle protein [K03106; EC 3.6.5.4]
  degU (LMOf2365_2488): DNA-binding response regulator DegU [K07692]
  plcB (LMOf2365_0216): phospholipase C [K01114; EC 3.1.4.3]
